L_lactis_310 (DriesClose/Validation-PaRMMoSaHN): L-isoleucine biosynthesis V
Organism: an organism or community that the file does not name
6 reactions and 1 gene.

1. Acetate:CoA ligase (AMP-forming), EC 6.2.1.1
   ATP + CoA + Acetate -> PPi + H+ + AMP + Acetyl-CoA  (cytosol)

2. ATP:acetate adenylyltransferase, EC 6.2.1.1
   ATP + Acetate -> PPi + Acetyl adenylate  (cytosol)

3. acetyl adenylate:CoA acetyltransferase, EC 6.2.1.1
   CoA + Acetyl adenylate -> H+ + AMP + Acetyl-CoA  (cytosol)

4. L-Leucine:2-oxoglutarate aminotransferase, EC 2.6.1.42
   2-Oxoglutarate + L-Leucine <-> L-Glutamate + 4MOP  (cytosol)
   Genes: MAHDIM_07335

5. L-Valine:2-oxoglutarate aminotransferase, EC 2.6.1.42
   2-Oxoglutarate + L-Valine <-> L-Glutamate + 3-Methyl-2-oxobutanoate  (cytosol)
   Genes: MAHDIM_07335

6. L-Isoleucine:2-oxoglutarate aminotransferase, EC 2.6.1.42
   2-Oxoglutarate + L-Isoleucine <-> L-Glutamate + 3MOP  (cytosol)
   Genes: MAHDIM_07335